Psychrobacter_sp_S7_bc06_testmultiplegenomes (TheMEMOLab/SalmonMicrobialGenomeAtlas_SMGA): Propanoate metabolism
Organism: an organism or community that the file does not name
9 reactions and 11 genes.
The model file names no subsystems; reactions are grouped by the subsystem or pathway that their identifiers have in BiGG, VMH, KEGG or MetaCyc, so a group may be only a fragment of its pathway.

1. 2S 3R 3 hydroxybutane 1 2 3 tricarboxylate pyruvate lyase succinate forming (R_rxn00289), EC 4.1.3.30
   Methylisocitrate <=> Pyruvate + Succinate  (cytosol)
   Genes: Psychrobacter_sp._S7_bc06__testmultiplegenomes.RAST.CDS.1280

2. Propanoate CoA ligase ADP forming (R_rxn00669), EC 6.2.1.13
   ATP + CoA + Propionate (n-C3:0) => ADP + Phosphate + Propanoyl-CoA  (cytosol)
   Genes: Psychrobacter_sp._S7_bc06__testmultiplegenomes.RAST.CDS.1475

3. propanoyl CoA phosphate propanoyltransferase (R_rxn00670), EC 2.3.1.-, 2.3.1.222, 2.3.1.8
   Phosphate + Propanoyl-CoA <=> CoA + Propanoyl phosphate  (cytosol)
   Genes: Psychrobacter_sp._S7_bc06__testmultiplegenomes.RAST.CDS.231

4. propanoyl CoA oxaloacetate C propanoyltransferase thioester hydrolysing 1 carboxyethyl forming (R_rxn00679), EC 2.3.3.5, 4.1.3.31
   H2O + Oxaloacetate + Propanoyl-CoA => H+ + CoA + 2-Methylcitrate  (cytosol)
   Genes: Psychrobacter_sp._S7_bc06__testmultiplegenomes.RAST.CDS.1278

5. 2 Hydroxybutane 1 2 3 tricarboxylate hydro lyase (R_rxn03060), EC 4.2.1.79
   2-Methylcitrate <=> H2O + Cis-2-Methylaconitate  (cytosol)
   Genes: Psychrobacter_sp._S7_bc06__testmultiplegenomes.RAST.CDS.1270

6. 2S 3R 3 Hydroxybutane 1 2 3 tricarboxylate hydro lyase (R_rxn03061), EC 4.2.1.99
   Methylisocitrate <=> H2O + Cis-2-Methylaconitate  (cytosol)
   Genes: Psychrobacter_sp._S7_bc06__testmultiplegenomes.RAST.CDS.1728

7. Propionyladenylate CoA propionyltransferase (R_rxn00675), EC 6.2.1.1, 6.2.1.17
   CoA + Propinol adenylate => H+ + AMP + Propanoyl-CoA  (cytosol)
   Genes: Psychrobacter_sp._S7_bc06__testmultiplegenomes.RAST.CDS.210 or Psychrobacter_sp._S7_bc06__testmultiplegenomes.RAST.CDS.209

8. Propane 1 3 diol NAD plus 1 oxidoreductase (R_rxn01710), EC 1.1.1.1, 1.1.1.202
   H+ + NADH + Propanal <=> NAD+ + 1-Propanol  (cytosol)
   Genes: Psychrobacter_sp._S7_bc06__testmultiplegenomes.RAST.CDS.1934 or Psychrobacter_sp._S7_bc06__testmultiplegenomes.RAST.CDS.1364

9. R02528 (R_rxn01832), EC 1.1.1.-
   H+ + NADPH + Methylglyoxal <=> NADP+ + Acetol cytosol  (cytosol)
   Genes: Psychrobacter_sp._S7_bc06__testmultiplegenomes.RAST.CDS.1490

Genes: Psychrobacter_sp._S7_bc06__testmultiplegenomes.RAST.CDS.1280, Psychrobacter_sp._S7_bc06__testmultiplegenomes.RAST.CDS.1475, Psychrobacter_sp._S7_bc06__testmultiplegenomes.RAST.CDS.231, Psychrobacter_sp._S7_bc06__testmultiplegenomes.RAST.CDS.210, Psychrobacter_sp._S7_bc06__testmultiplegenomes.RAST.CDS.209, Psychrobacter_sp._S7_bc06__testmultiplegenomes.RAST.CDS.1278, Psychrobacter_sp._S7_bc06__testmultiplegenomes.RAST.CDS.1934, Psychrobacter_sp._S7_bc06__testmultiplegenomes.RAST.CDS.1364, Psychrobacter_sp._S7_bc06__testmultiplegenomes.RAST.CDS.1490, Psychrobacter_sp._S7_bc06__testmultiplegenomes.RAST.CDS.1270, Psychrobacter_sp._S7_bc06__testmultiplegenomes.RAST.CDS.1728